Valine, leucine and isoleucine degradation - Pseudomonas simiae PICF7
KEGG pathway pff00280
Organism: Pseudomonas simiae PICF7 (Prokaryotes > Bacteria > other Gammaproteobacteria > Pseudomonas)
Projected from a reference pathway through KEGG orthologs, so not all of it need apply to this organism.
Only part of this genome's gene assignments is listed here.
Class: Metabolism > Amino acid metabolism

[Leucine degradation, leucine => acetoacetate + acetyl-CoA (module M00036, complete in this genome)]
1) L-Leucine <=> 4-Methyl-2-oxopentanoate. Reaction R01090.
2) 4-Methyl-2-oxopentanoate + Enzyme N6-(lipoyl)lysine => [Dihydrolipoyllysine-residue (2-methylpropanoyl)transferase] S-(3-methylbutanoyl)dihydrolipoyllysine. 4-Methyl-2-oxopentanoate + Thiamin diphosphate <=> 3-Methyl-1-hydroxybutyl-ThPP + CO2 (R07601, EC 1.2.4.4). Catalysed by 2-oxoisovalerate dehydrogenase E1 component subunit alpha: PFLUOLIPICF718810; 2-oxoisovalerate dehydrogenase E1 component subunit beta: PFLUOLIPICF718805. Then: 3-Methyl-1-hydroxybutyl-ThPP + Enzyme N6-(lipoyl)lysine <=> [Dihydrolipoyllysine-residue (2-methylpropanoyl)transferase] S-(3-methylbutanoyl)dihydrolipoyllysine + Thiamin diphosphate (R07602, EC 1.2.4.4). Catalysed by 2-oxoisovalerate dehydrogenase E1 component subunit alpha: PFLUOLIPICF718810; 2-oxoisovalerate dehydrogenase E1 component subunit beta: PFLUOLIPICF718805.
3) [Dihydrolipoyllysine-residue (2-methylpropanoyl)transferase] S-(3-methylbutanoyl)dihydrolipoyllysine => 3-Methylbutanoyl-CoA + Enzyme N6-(dihydrolipoyl)lysine. 3-Methylbutanoyl-CoA + Enzyme N6-(dihydrolipoyl)lysine <=> CoA + [Dihydrolipoyllysine-residue (2-methylpropanoyl)transferase] S-(3-methylbutanoyl)dihydrolipoyllysine (R04097, EC 2.3.1.168). Catalysed by 2-oxoisovalerate dehydrogenase E2 component (dihydrolipoyl transacylase): PFLUOLIPICF718800.
4) Enzyme N6-(dihydrolipoyl)lysine => Enzyme N6-(lipoyl)lysine. Enzyme N6-(dihydrolipoyl)lysine + NAD+ <=> Enzyme N6-(lipoyl)lysine + NADH + H+ (R07618, EC 1.8.1.4). Catalysed by dihydrolipoyl dehydrogenase: PFLUOLIPICF718795, PFLUOLIPICF727955.
5) From the product of step 3: 3-Methylbutanoyl-CoA => 3-Methylcrotonyl-CoA. 3-Methylbutanoyl-CoA + FAD <=> 3-Methylcrotonyl-CoA + FADH2 (R04095, EC 1.3.8.7). Catalysed by acyl-CoA dehydrogenase: PFLUOLIPICF721655, PFLUOLIPICF726675.
6) 3-Methylcrotonyl-CoA => 3-Methylglutaconyl-CoA. Reaction R04138.
7) 3-Methylglutaconyl-CoA <=> (S)-3-Hydroxy-3-methylglutaryl-CoA. (S)-3-Hydroxy-3-methylglutaryl-CoA <=> 3-Methylglutaconyl-CoA + H2O (R02085, EC 4.2.1.18). Catalysed by methylglutaconyl-CoA hydratase: PFLUOLIPICF719590.
8) (S)-3-Hydroxy-3-methylglutaryl-CoA => Acetoacetate. (S)-3-Hydroxy-3-methylglutaryl-CoA <=> Acetyl-CoA + Acetoacetate (R01360, EC 4.1.3.4). Catalysed by hydroxymethylglutaryl-CoA lyase: PFLUOLIPICF719610.

[Further reactions]
- (S)-Methylmalonyl-CoA <=> (R)-Methylmalonyl-CoA. (R)-Methylmalonyl-CoA <=> (S)-Methylmalonyl-CoA (R02765, EC 5.1.99.1). Catalysed by methylmalonyl-CoA/ethylmalonyl-CoA epimerase: PFLUOLIPICF717530.
- 3-Methyl-2-oxobutanoic acid + Thiamin diphosphate => 2-Methyl-1-hydroxypropyl-ThPP. 3-Methyl-2-oxobutanoic acid + Thiamin diphosphate <=> 2-Methyl-1-hydroxypropyl-ThPP + CO2 (R07599, EC 1.2.4.4). Catalysed by 2-oxoisovalerate dehydrogenase E1 component subunit alpha: PFLUOLIPICF718810; 2-oxoisovalerate dehydrogenase E1 component subunit beta: PFLUOLIPICF718805.
- 2-Methyl-1-hydroxypropyl-ThPP + Enzyme N6-(lipoyl)lysine <=> [Dihydrolipoyllysine-residue (2-methylpropanoyl)transferase] S-(2-methylpropanoyl)dihydrolipoyllysine + Thiamin diphosphate (R07600, EC 1.2.4.4). Catalysed by 2-oxoisovalerate dehydrogenase E1 component subunit alpha: PFLUOLIPICF718810; 2-oxoisovalerate dehydrogenase E1 component subunit beta: PFLUOLIPICF718805.
- (S)-3-Methyl-2-oxopentanoic acid + Thiamin diphosphate => 2-Methyl-1-hydroxybutyl-ThPP. (S)-3-Methyl-2-oxopentanoic acid + Thiamin diphosphate <=> 2-Methyl-1-hydroxybutyl-ThPP + CO2 (R07603, EC 1.2.4.4). Catalysed by 2-oxoisovalerate dehydrogenase E1 component subunit alpha: PFLUOLIPICF718810; 2-oxoisovalerate dehydrogenase E1 component subunit beta: PFLUOLIPICF718805.
- Enzyme N6-(lipoyl)lysine + 2-Methyl-1-hydroxybutyl-ThPP => [Dihydrolipoyllysine-residue (2-methylpropanoyl)transferase] S-(2-methylbutanoyl)dihydrolipoyllysine + Thiamin diphosphate. 2-Methyl-1-hydroxybutyl-ThPP + Enzyme N6-(lipoyl)lysine <=> [Dihydrolipoyllysine-residue (2-methylpropanoyl)transferase] S-(2-methylbutanoyl)dihydrolipoyllysine + Thiamin diphosphate (R07604, EC 1.2.4.4). Catalysed by 2-oxoisovalerate dehydrogenase E1 component subunit alpha: PFLUOLIPICF718810; 2-oxoisovalerate dehydrogenase E1 component subunit beta: PFLUOLIPICF718805.
- [Dihydrolipoyllysine-residue (2-methylpropanoyl)transferase] S-(2-methylbutanoyl)dihydrolipoyllysine => (S)-2-Methylbutanoyl-CoA + Enzyme N6-(dihydrolipoyl)lysine. (S)-2-Methylbutanoyl-CoA + Enzyme N6-(dihydrolipoyl)lysine <=> CoA + [Dihydrolipoyllysine-residue (2-methylpropanoyl)transferase] S-(2-methylbutanoyl)dihydrolipoyllysine (R03174, EC 2.3.1.168). Catalysed by 2-oxoisovalerate dehydrogenase E2 component (dihydrolipoyl transacylase): PFLUOLIPICF718800.
- (S)-2-Methylbutanoyl-CoA => 2-Methylbut-2-enoyl-CoA. (S)-2-Methylbutanoyl-CoA + Acceptor <=> 2-Methylbut-2-enoyl-CoA + Reduced acceptor (R03172, EC 1.3.8.1, 1.3.8.7). Catalysed by butyryl-CoA dehydrogenase: PFLUOLIPICF722815; acyl-CoA dehydrogenase: PFLUOLIPICF721655, PFLUOLIPICF726675.
- 2-Methylbut-2-enoyl-CoA => (2S,3S)-3-Hydroxy-2-methylbutanoyl-CoA. (2S,3S)-3-Hydroxy-2-methylbutanoyl-CoA <=> 2-Methylbut-2-enoyl-CoA + H2O (R04204, EC 4.2.1.17). Catalysed by enoyl-CoA hydratase: PFLUOLIPICF722820; 3-hydroxyacyl-CoA dehydrogenase / enoyl-CoA hydratase / 3-hydroxybutyryl-CoA epimerase: PFLUOLIPICF715335; 3-hydroxyacyl-CoA dehydrogenase / enoyl-CoA hydratase / 3-hydroxybutyryl-CoA epimerase / enoyl-CoA isomerase: fadB (PFLUOLIPICF700625).
- (2S,3S)-3-Hydroxy-2-methylbutanoyl-CoA <=> 2-Methylacetoacetyl-CoA. (2S,3S)-3-Hydroxy-2-methylbutanoyl-CoA + NAD+ <=> 2-Methylacetoacetyl-CoA + NADH + H+ (R04203, EC 1.1.1.35). Catalysed by 3-hydroxyacyl-CoA dehydrogenase / enoyl-CoA hydratase / 3-hydroxybutyryl-CoA epimerase: PFLUOLIPICF715335; 3-hydroxyacyl-CoA dehydrogenase / enoyl-CoA hydratase / 3-hydroxybutyryl-CoA epimerase / enoyl-CoA isomerase: fadB.
- 2-Methylacetoacetyl-CoA => Propanoyl-CoA + Acetyl-CoA. Propanoyl-CoA + Acetyl-CoA <=> CoA + 2-Methylacetoacetyl-CoA (R00927, EC 2.3.1.16). Catalysed by acetyl-CoA acyltransferase: PFLUOLIPICF717125.
- Acetyl-CoA <=> Acetoacetyl-CoA. 2 Acetyl-CoA <=> CoA + Acetoacetyl-CoA (R00238, EC 2.3.1.16, 2.3.1.9). Catalysed by acetyl-CoA C-acetyltransferase: PFLUOLIPICF705105, PFLUOLIPICF715330, PFLUOLIPICF721410, PFLUOLIPICF722810, PFLUOLIPICF726840; acetyl-CoA acyltransferase: PFLUOLIPICF717125.
- [Dihydrolipoyllysine-residue (2-methylpropanoyl)transferase] S-(2-methylpropanoyl)dihydrolipoyllysine => 2-Methylpropanoyl-CoA + Enzyme N6-(dihydrolipoyl)lysine. 2-Methylpropanoyl-CoA + Enzyme N6-(dihydrolipoyl)lysine <=> CoA + [Dihydrolipoyllysine-residue (2-methylpropanoyl)transferase] S-(2-methylpropanoyl)dihydrolipoyllysine (R02662, EC 2.3.1.168). Catalysed by 2-oxoisovalerate dehydrogenase E2 component (dihydrolipoyl transacylase): PFLUOLIPICF718800.
- 2-Methylpropanoyl-CoA => 2-Methylprop-2-enoyl-CoA. 2-Methylpropanoyl-CoA + Acceptor <=> 2-Methylprop-2-enoyl-CoA + Reduced acceptor (R02661, EC 1.3.8.1, 1.3.8.7). Catalysed by butyryl-CoA dehydrogenase: PFLUOLIPICF722815; acyl-CoA dehydrogenase: PFLUOLIPICF721655, PFLUOLIPICF726675.
- 2-Methylprop-2-enoyl-CoA => (S)-3-Hydroxyisobutyryl-CoA. 2-Methylprop-2-enoyl-CoA + H2O <=> (S)-3-Hydroxyisobutyryl-CoA (R04224, EC 4.2.1.17). Catalysed by enoyl-CoA hydratase: PFLUOLIPICF722820; 3-hydroxyacyl-CoA dehydrogenase / enoyl-CoA hydratase / 3-hydroxybutyryl-CoA epimerase: PFLUOLIPICF715335; 3-hydroxyacyl-CoA dehydrogenase / enoyl-CoA hydratase / 3-hydroxybutyryl-CoA epimerase / enoyl-CoA isomerase: fadB.
- (S)-Methylmalonate semialdehyde => Methylmalonate. (S)-Methylmalonate semialdehyde + NAD+ + H2O <=> Methylmalonate + NADH + H+ (R03869, EC 1.2.1.3). Catalysed by aldehyde dehydrogenase (NAD+): PFLUOLIPICF718140, PFLUOLIPICF721905, PFLUOLIPICF726225.
- 3-Methylcrotonyl-CoA <=> 3-Hydroxyisovaleryl-CoA. 3-Hydroxyisovaleryl-CoA <=> 3-Methylcrotonyl-CoA + H2O (R04137, EC 4.2.1.17). Catalysed by enoyl-CoA hydratase: PFLUOLIPICF722820; 3-hydroxyacyl-CoA dehydrogenase / enoyl-CoA hydratase / 3-hydroxybutyryl-CoA epimerase: PFLUOLIPICF715335; 3-hydroxyacyl-CoA dehydrogenase / enoyl-CoA hydratase / 3-hydroxybutyryl-CoA epimerase / enoyl-CoA isomerase: fadB.
- Acetoacetate => Acetoacetyl-CoA. ATP + Acetoacetate + CoA <=> AMP + Diphosphate + Acetoacetyl-CoA (R01357, EC 6.2.1.16). Catalysed by acetoacetyl-CoA synthetase: PFLUOLIPICF725245.
- 2-Methyl-3-oxopropanoate => Propanoyl-CoA. 2-Methyl-3-oxopropanoate + CoA + NAD+ <=> Propanoyl-CoA + CO2 + NADH + H+ (R00922, EC 1.2.1.27). Catalysed by malonate-semialdehyde dehydrogenase (acetylating) / methylmalonate-semialdehyde dehydrogenase: PFLUOLIPICF705000, PFLUOLIPICF712750, PFLUOLIPICF726480.
- L-3-Aminoisobutanoate <=> (S)-Methylmalonate semialdehyde. L-Alanine + (S)-Methylmalonate semialdehyde <=> Pyruvate + L-3-Aminoisobutanoate (R04187, EC 2.6.1.18). Catalysed by beta-alanine--pyruvate transaminase: PFLUOLIPICF705005, PFLUOLIPICF726230.
- L-3-Aminoisobutanoate <=> (S)-Methylmalonate semialdehyde. L-3-Aminoisobutanoate + 2-Oxoglutarate <=> (S)-Methylmalonate semialdehyde + L-Glutamate (R04188, EC 2.6.1.22). Catalysed by 4-aminobutyrate aminotransferase / (S)-3-amino-2-methylpropionate transaminase / 5-aminovalerate transaminase: PFLUOLIPICF702725.

[Modules complete in this genome]
- Leucine degradation, leucine => acetoacetate + acetyl-CoA (M00036)
